A KEGG organism pathway
Organism: Serinicoccus hydrothermalis (Prokaryotes > Bacteria > Actinomycetota > Serinicoccus) (part 5 of 7)
Projected from a reference pathway through KEGG orthologs, so not all of it need apply to this organism.

Further reactions:
  Very-long-chain acyl-CoA <=> Very-long-chain alpha-carboxyacyl-CoA. ATP + Very-long-chain acyl-CoA + HCO3- <=> ADP + Orthophosphate + Very-long-chain alpha-carboxyacyl-CoA (R13256, EC 6.4.1.-). Catalysed by acetyl-CoA/propionyl-CoA/long-chain acyl-CoA carboxylase, biotin carboxylase, biotin carboxyl carrier protein: SGUI_3116; propionyl-CoA/long-chain acyl-CoA carboxylase carboxyl transferase subunit: SGUI_1050; acyl-CoA carboxylase epsilon subunit: SGUI_1051.
  (2R)-3-Sulfolactate <=> 3-Sulfopyruvate. (2R)-3-Sulfolactate + NAD+ <=> 3-Sulfopyruvate + NADH + H+ (R07136, EC 1.1.1.37). Catalysed by malate dehydrogenase: SGUI_3084.
  L-Arginine <=> L-Ornithine + Urea. L-Arginine + H2O <=> L-Ornithine + Urea (R00551, EC 3.5.3.1). Catalysed by arginase: SGUI_1615.
  D-Glucuronate <=> D-Fructuronate (R01482, EC 5.3.1.12). Catalysed by glucuronate isomerase: SGUI_3208.
  D-Fructuronate <=> D-Mannonate. D-Mannonate + NAD+ <=> D-Fructuronate + NADH + H+ (R02454, EC 1.1.1.57). Catalysed by fructuronate reductase: SGUI_3209.
  Propanoyl-CoA <=> Propenoyl-CoA. Propanoyl-CoA + Oxygen <=> Propenoyl-CoA + Hydrogen peroxide (R12356, EC 1.3.3.6). Catalysed by acyl-CoA oxidase: SGUI_2849.
  O-Phospho-L-homoserine <=> L-Threonine. O-Phospho-L-homoserine + H2O <=> L-Threonine + Orthophosphate (R01466, EC 4.2.3.1). Catalysed by threonine synthase: SGUI_1168.
  2-Hydroxy-5-carboxymethylmuconate semialdehyde <=> 5-Carboxymethyl-2-hydroxymuconate. 2-Hydroxy-5-carboxymethylmuconate semialdehyde + NAD+ + H2O <=> 5-Carboxymethyl-2-hydroxymuconate + NADH + H+ (R04418, EC 1.2.1.60). Catalysed by 5-carboxymethyl-2-hydroxymuconic-semialdehyde dehydrogenase: SGUI_0716.
  D-Galacturonate <=> D-Tagaturonate (R01983, EC 5.3.1.12). Catalysed by glucuronate isomerase: SGUI_3208.
  Acetoacetate <=> (R)-3-Hydroxybutanoate. (R)-3-Hydroxybutanoate + NAD+ <=> Acetoacetate + NADH + H+ (R01361, EC 1.1.1.30). Catalysed by 3-hydroxybutyrate dehydrogenase: SGUI_2962.
  3-Aminopropanal <=> beta-Alanine. 3-Aminopropanal + NAD+ + H2O <=> beta-Alanine + NADH + H+ (R00904, EC 1.2.1.3). Catalysed by aldehyde dehydrogenase (NAD+): SGUI_0786, SGUI_1271.
  UDP-N-acetyl-alpha-D-glucosamine <=> UDP-N-acetyl-2-amino-2-deoxy-D-glucuronate. UDP-N-acetyl-alpha-D-glucosamine + 2 NAD+ + H2O <=> UDP-N-acetyl-2-amino-2-deoxy-D-glucuronate + 2 NADH + 2 H+ (R00421, EC 1.1.1.136). Catalysed by UDP-N-acetyl-D-glucosamine dehydrogenase: SGUI_1899.
  UDP-2-acetamido-3-amino-2,3-dideoxy-alpha-D-glucuronate <=> UDP-2,3-diacetamido-2,3-dideoxy-alpha-D-glucuronate. Acetyl-CoA + UDP-2-acetamido-3-amino-2,3-dideoxy-alpha-D-glucuronate <=> CoA + UDP-2,3-diacetamido-2,3-dideoxy-alpha-D-glucuronate (R10100, EC 2.3.1.201). Catalysed by UDP-2-acetamido-3-amino-2,3-dideoxy-glucuronate N-acetyltransferase: SGUI_0552.
  Decaprenol phosphate + UDP-N-acetyl-D-glucosamine <=> GlcNAc-pyrophosphoryldecaprenol. UDP-N-acetyl-D-glucosamine + Decaprenol phosphate <=> UMP + GlcNAc-pyrophosphoryldecaprenol (R12075, EC 2.7.8.35). Catalysed by UDP-GlcNAc:undecaprenyl-phosphate/decaprenyl-phosphate GlcNAc-1-phosphate transferase: SGUI_1257.
  1D-myo-Inositol 3-phosphate <=> myo-Inositol. 1D-myo-Inositol 3-phosphate + H2O <=> myo-Inositol + Orthophosphate (R01187, EC 3.1.3.25). Catalysed by myo-inositol-1(or 4)-monophosphatase: SGUI_0591.
  N4-Acetylaminobutanal <=> 4-Acetamidobutanoate. N4-Acetylaminobutanal + NAD+ + H2O <=> 4-Acetamidobutanoate + NADH + H+ (R05050, EC 1.2.1.3). Catalysed by aldehyde dehydrogenase (NAD+): SGUI_0786, SGUI_1271.
  2-Oxo-2,3-dihydrofuran-5-acetate <=> 3-Oxoadipate. 2-Oxo-2,3-dihydrofuran-5-acetate + H2O <=> 3-Oxoadipate (R02991, EC 3.1.1.24). Catalysed by 3-oxoadipate enol-lactonase: SGUI_2571.
  1-Acyl-sn-glycerol 3-phosphate <=> Phosphatidate. Phosphatidate + CoA <=> 1-Acyl-sn-glycerol 3-phosphate + Acyl-CoA (R02241, EC 2.3.1.51). Catalysed by 1-acyl-sn-glycerol-3-phosphate acyltransferase: SGUI_0811, SGUI_1521.
  2,5-Dioxopentanoate <=> 2-Oxoglutarate. 2,5-Dioxopentanoate + NADP+ + H2O <=> 2-Oxoglutarate + NADPH + H+ (R00264, EC 1.2.1.3). Catalysed by aldehyde dehydrogenase (NAD+): SGUI_0786, SGUI_1271.
  Ectoine <=> N(alpha)-Acetyl-L-2,4-diaminobutyrate. Ectoine + H2O <=> N(alpha)-Acetyl-L-2,4-diaminobutyrate (R09800, EC 3.5.4.44). Catalysed by ectoine hydrolase: SGUI_0402.
  delta-Carotene <=> alpha-Carotene (R06962, EC 5.5.1.19). Catalysed by lycopene beta-cyclase: SGUI_1797.
  1,6-Anhydro-N-acetyl-beta-muramate <=> N-Acetylmuramic acid 6-phosphate. ATP + 1,6-Anhydro-N-acetyl-beta-muramate + H2O <=> ADP + N-Acetylmuramic acid 6-phosphate (R12755, EC 2.7.1.170). Catalysed by anhydro-N-acetylmuramic acid kinase: SGUI_0629.
  Phosphatidate <=> CDP-diacylglycerol. CTP + Phosphatidate <=> Diphosphate + CDP-diacylglycerol (R01799, EC 2.7.7.41). Catalysed by phosphatidate cytidylyltransferase: SGUI_3293.
  L-Arogenate <=> L-Phenylalanine. L-Arogenate <=> L-Phenylalanine + H2O + CO2 (R00691, EC 4.2.1.51, 4.2.1.91). Catalysed by cyclohexadienyl dehydratase: SGUI_2974; prephenate dehydratase: SGUI_1277.
  L-Glutamate 5-semialdehyde <=> L-Glutamate. L-Glutamate 5-semialdehyde + NADP+ + H2O <=> L-Glutamate + NADPH + H+ (R13148, EC 1.2.1.88). Catalysed by 1-pyrroline-5-carboxylate dehydrogenase: SGUI_1004.
  Betaine <=> N,N-Dimethylglycine. Betaine + L-Homocysteine <=> N,N-Dimethylglycine + L-Methionine (R02821, EC 2.1.1.5). Catalysed by betaine-homocysteine S-methyltransferase: SGUI_2075.
  Sphingosine 1-phosphate <=> Ethanolamine phosphate. Sphingosine 1-phosphate <=> Ethanolamine phosphate + Hexadecenal (R06516, EC 4.1.2.27). Catalysed by sphinganine-1-phosphate aldolase: SGUI_2971.
  Hexadecanoic acid <=> Palmitoyl-CoA. ATP + Hexadecanoic acid + CoA <=> AMP + Palmitoyl-CoA + Diphosphate (R01280, EC 6.2.1.3). Catalysed by long-chain-fatty-acid---CoA ligase: SGUI_0025, SGUI_0694, SGUI_0816, SGUI_1772.
  Ubiquinone + NADH + H+ => Ubiquinol + NAD+. Ubiquinone + NADH + H+ + 4 H+ <=> Ubiquinol + NAD+ + 4 H+ (R11945, EC 7.1.1.2). Catalysed by NADH-quinone oxidoreductase subunit A: SGUI_2782, SGUI_2811; NADH-quinone oxidoreductase subunit B: SGUI_2783, SGUI_2812; NADH-quinone oxidoreductase subunit C: SGUI_2784, SGUI_2824; NADH-quinone oxidoreductase subunit D: SGUI_1461, SGUI_2785; NADH-quinone oxidoreductase subunit E: SGUI_2786; NADH-quinone oxidoreductase subunit F: SGUI_2787; NADH-quinone oxidoreductase subunit G: SGUI_2788; NADH-quinone oxidoreductase subunit H: SGUI_2109, SGUI_2789, SGUI_2826; NADH-quinone oxidoreductase subunit I: SGUI_2790, SGUI_2827; NADH-quinone oxidoreductase subunit J: SGUI_2110, SGUI_2791, SGUI_2828; NADH-quinone oxidoreductase subunit K: SGUI_2792, SGUI_2829; NADH-quinone oxidoreductase subunit L: SGUI_2112, SGUI_2793, SGUI_2830; NADH-quinone oxidoreductase subunit M: SGUI_2113, SGUI_2794, SGUI_2831; NADH-quinone oxidoreductase subunit N: SGUI_2114, SGUI_2795, SGUI_2832; NAD(P)H-quinone oxidoreductase subunit 3: SGUI_2107; NAD(P)H-quinone oxidoreductase subunit 4L: SGUI_2111.
  D-Ribose 5-phosphate <=> 5-Phospho-alpha-D-ribose 1-diphosphate. ATP + D-Ribose 5-phosphate <=> AMP + 5-Phospho-alpha-D-ribose 1-diphosphate (R01049, EC 2.7.6.1). Catalysed by ribose-phosphate pyrophosphokinase: SGUI_1343.
  D-Ribose 5-phosphate + D-Glyceraldehyde 3-phosphate + L-Glutamine <=> Pyridoxal phosphate. D-Ribose 5-phosphate + D-Glyceraldehyde 3-phosphate + L-Glutamine <=> Pyridoxal phosphate + L-Glutamate + 3 H2O + Orthophosphate (R10089, EC 4.3.3.6). Catalysed by pyridoxal 5'-phosphate synthase pdxS subunit: SGUI_0452; pyridoxal 5'-phosphate synthase pdxT subunit: SGUI_0451.
  2-Oxoadipate <=> Glutaryl-CoA. 2-Oxoadipate + CoA + NAD+ <=> Glutaryl-CoA + CO2 + NADH + H+ (R01933, EC 1.2.1.-). Catalysed by dihydrolipoyl dehydrogenase: SGUI_2549.
  Malonyl-[acyl-carrier protein] + Hexadecanoyl-[acp] <=> 3-Oxostearoyl-[acp]. Hexadecanoyl-[acp] + Malonyl-[acyl-carrier protein] <=> 3-Oxostearoyl-[acp] + Acyl-carrier protein + CO2 (R07762, EC 2.3.1.179). Catalysed by 3-oxoacyl-[acyl-carrier-protein] synthase II: SGUI_0113.
  3-Oxostearoyl-[acp] <=> (3R)-3-Hydroxyoctadecanoyl-[acyl-carrier protein]. 3-Oxostearoyl-[acp] + NADPH + H+ <=> (3R)-3-Hydroxyoctadecanoyl-[acyl-carrier protein] + NADP+ (R07763, EC 1.1.1.100). Catalysed by 3-oxoacyl-[acyl-carrier protein] reductase: SGUI_0278, SGUI_1637, SGUI_1856, SGUI_2677, SGUI_2852.
  Retinol <=> Retinal. Retinol + NAD+ <=> Retinal + NADH + H+ (R02124, EC 1.1.1.1). Catalysed by alcohol dehydrogenase, propanol-preferring: SGUI_0623, SGUI_2002.
  CoA <=> Acyl-carrier protein. CoA + Apo-[acyl-carrier protein] <=> Adenosine 3',5'-bisphosphate + Acyl-carrier protein (R01625, EC 2.7.8.7). Catalysed by holo-[acyl-carrier protein] synthase: SGUI_1294.
  Acetoacetyl-CoA <=> Acetoacetate. Succinyl-CoA + Acetoacetate <=> Succinate + Acetoacetyl-CoA (R00410, EC 2.8.3.5). Catalysed by 3-oxoacid CoA-transferase subunit A: SGUI_1037; 3-oxoacid CoA-transferase subunit B: SGUI_1038.
  Acetoacetyl-CoA <=> (S)-3-Hydroxybutanoyl-CoA. (S)-3-Hydroxybutanoyl-CoA + NADP+ <=> Acetoacetyl-CoA + NADPH + H+ (R01976, EC 1.1.1.157). Catalysed by 3-hydroxybutyryl-CoA dehydrogenase: SGUI_1238, SGUI_1629.
  (S)-3-Hydroxybutanoyl-CoA <=> (R)-3-Hydroxybutanoyl-CoA (R03276, EC 5.1.2.3). Catalysed by 3-hydroxyacyl-CoA dehydrogenase / enoyl-CoA hydratase / 3-hydroxybutyryl-CoA epimerase: SGUI_0783.
  Poly-beta-hydroxybutyrate <=> (R)-3-((R)-3-Hydroxybutanoyloxy)butanoate. Poly-beta-hydroxybutyrate + H2O <=> Poly[(R)-3-hydroxybutanoate]x + (R)-3-((R)-3-Hydroxybutanoyloxy)butanoate (R05118, EC 3.1.1.75). Catalysed by poly(3-hydroxybutyrate) depolymerase: SGUI_1801.
  3-Oxopropanoate <=> beta-Alanine. beta-Alanine + 2-Oxoglutarate <=> 3-Oxopropanoate + L-Glutamate (R00908, EC 2.6.1.19, 2.6.1.55). Catalysed by 4-aminobutyrate aminotransferase: SGUI_0409, SGUI_0860; taurine---2-oxoglutarate transaminase: SGUI_2484.
  Propanoyl-CoA <=> Propanoyl phosphate. Propanoyl-CoA + Orthophosphate <=> Propanoyl phosphate + CoA (R00921, EC 2.3.1.8). Catalysed by phosphate acetyltransferase: SGUI_0468.
  Propanoyl-CoA <=> Enzyme N6-(S-propyldihydrolipoyl)lysine. Propanoyl-CoA + Enzyme N6-(dihydrolipoyl)lysine <=> CoA + Enzyme N6-(S-propyldihydrolipoyl)lysine (R10998, EC 2.3.1.168). Catalysed by 2-oxoisovalerate dehydrogenase E2 component (dihydrolipoyl transacylase): SGUI_2364, SGUI_2456.
  2-Chloro-3-oxoadipate <=> 2,5-Dichloro-4-oxohex-2-enedioate. 2,5-Dichloro-4-oxohex-2-enedioate + 2 NADH + 2 H+ <=> 2-Chloro-3-oxoadipate + Hydrochloric acid + 2 NAD+ (R06848, EC 1.3.1.32). Catalysed by maleylacetate reductase: SGUI_0655.
  L-Glutamate <=> L-Glutamine. L-Glutamine + H2O <=> L-Glutamate + Ammonia (R00256, EC 3.5.1.2, 6.3.5.5). Catalysed by glutaminase: SGUI_2023; carbamoyl-phosphate synthase large subunit: SGUI_0193; carbamoyl-phosphate synthase small subunit: SGUI_0192.
  L-Glutamate <=> D-Glutamate (R00260, EC 5.1.1.3). Catalysed by glutamate racemase: SGUI_1184.
  2-Oxoglutarate <=> L-Glutamate. 2 L-Glutamate + NADP+ <=> L-Glutamine + 2-Oxoglutarate + NADPH + H+ (R00114, EC 1.4.1.13). Catalysed by glutamate synthase (NADPH) large chain: SGUI_0240; glutamate synthase (NADPH) small chain: SGUI_0239.
  L-Glutamate <=> (S)-1-Pyrroline-5-carboxylate. (S)-1-Pyrroline-5-carboxylate + NAD+ + 2 H2O <=> L-Glutamate + NADH + H+ (R00707, EC 1.2.1.88). Catalysed by 1-pyrroline-5-carboxylate dehydrogenase: SGUI_1004.
  2-Oxoglutarate <=> L-Glutamate. L-Glutamate + NAD+ + H2O <=> 2-Oxoglutarate + Ammonia + NADH + H+ (R00243, EC 1.4.1.2). Catalysed by glutamate dehydrogenase: SGUI_1001.
  Glycine + 2-Oxoglutarate <=> Glyoxylate + L-Glutamate. Glycine + H2O + Oxygen <=> Glyoxylate + Ammonia + Hydrogen peroxide (R00366, EC 1.4.3.3). Catalysed by D-amino-acid oxidase: SGUI_0988.
  Glyoxylate <=> 2-Hydroxy-3-oxopropanoate. 2 Glyoxylate <=> 2-Hydroxy-3-oxopropanoate + CO2 (R00013, EC 4.1.1.47). Catalysed by tartronate-semialdehyde synthase: SGUI_2194.
  (4R)-4-Hydroxy-2-oxoglutarate <=> L-erythro-4-Hydroxyglutamate. L-erythro-4-Hydroxyglutamate + 2-Oxoglutarate <=> (4R)-4-Hydroxy-2-oxoglutarate + L-Glutamate (R05052, EC 2.6.1.1). Catalysed by aspartate aminotransferase: SGUI_2496, SGUI_2882.
  L-erythro-4-Hydroxyglutamate <=> L-1-Pyrroline-3-hydroxy-5-carboxylate. L-1-Pyrroline-3-hydroxy-5-carboxylate + NAD+ + 2 H2O <=> L-erythro-4-Hydroxyglutamate + NADH + H+ (R04444, EC 1.2.1.88). Catalysed by 1-pyrroline-5-carboxylate dehydrogenase: SGUI_1004.
  L-erythro-4-Hydroxyglutamate <=> L-1-Pyrroline-3-hydroxy-5-carboxylate. L-1-Pyrroline-3-hydroxy-5-carboxylate + NADP+ + 2 H2O <=> L-erythro-4-Hydroxyglutamate + NADPH + H+ (R04445, EC 1.2.1.88). Catalysed by 1-pyrroline-5-carboxylate dehydrogenase: SGUI_1004.
  L-erythro-4-Hydroxyglutamate <=> L-4-Hydroxyglutamate semialdehyde. L-erythro-4-Hydroxyglutamate + NADH + H+ <=> L-4-Hydroxyglutamate semialdehyde + NAD+ + H2O (R05051, EC 1.2.1.88). Catalysed by 1-pyrroline-5-carboxylate dehydrogenase: SGUI_1004.
  Glyoxylate <=> Glycolate. Glycolate + Acceptor <=> Glyoxylate + Reduced acceptor (R00476, EC 1.1.99.14). Catalysed by glycolate dehydrogenase FAD-linked subunit: SGUI_0051, SGUI_1618; glycolate dehydrogenase FAD-binding subunit: SGUI_0050; glycolate dehydrogenase iron-sulfur subunit: SGUI_0049.
  Pyridoxine <=> Pyridoxine phosphate. ATP + Pyridoxine <=> ADP + Pyridoxine phosphate (R01909, EC 2.7.1.35). Catalysed by pyridoxine kinase: SGUI_2965.
  Hydroxypyruvate <=> 2-Hydroxy-3-oxopropanoate (R01394, EC 5.3.1.22). Catalysed by hydroxypyruvate isomerase: SGUI_2192.
  Glycine <=> L-2-Amino-3-oxobutanoic acid. Acetyl-CoA + Glycine <=> CoA + L-2-Amino-3-oxobutanoic acid (R00371, EC 2.3.1.29). Catalysed by glycine C-acetyltransferase: SGUI_1162.
  Glycine <=> L-Threonine. L-Threonine <=> Glycine + Acetaldehyde (R00751, EC 4.1.2.48). Catalysed by threonine aldolase: SGUI_0809.
  L-Threonine <=> L-2-Amino-3-oxobutanoic acid. L-Threonine + NAD+ <=> L-2-Amino-3-oxobutanoic acid + NADH + H+ (R01465, EC 1.1.1.103). Catalysed by threonine 3-dehydrogenase: SGUI_1161.
  Ammonia <=> Carbamoyl phosphate. ATP + Ammonia + HCO3- <=> ADP + Carbamoyl phosphate + H2O (R00150, EC 2.7.2.2). Catalysed by carbamate kinase: SGUI_2298.
  Pyruvate <=> (S)-Lactate. (S)-Lactate + 2 Ferricytochrome c <=> Pyruvate + 2 Ferrocytochrome c + 2 H+ (R00196, EC 1.1.2.3). Catalysed by L-lactate dehydrogenase (cytochrome): SGUI_2232.
  Acetate <=> Acetyl-CoA. ATP + Acetate + CoA <=> ADP + Acetyl-CoA + Orthophosphate (R00229, EC 6.2.1.13). Catalysed by acetate---CoA ligase (ADP-forming): SGUI_2662.
  Acetate <=> Acetyl adenylate. ATP + Acetate <=> Diphosphate + Acetyl adenylate (R00316, EC 6.2.1.1). Catalysed by acetyl-CoA synthetase: SGUI_2166, SGUI_2223.
  Acetyl adenylate <=> Acetyl-CoA. Acetyl adenylate + CoA <=> AMP + Acetyl-CoA (R00236, EC 6.2.1.1). Catalysed by acetyl-CoA synthetase: SGUI_2166, SGUI_2223.
  Acetaldehyde <=> Acetate. Acetaldehyde + NAD+ + H2O <=> Acetate + NADH + H+ (R00710, EC 1.2.1.3). Catalysed by aldehyde dehydrogenase (NAD+): SGUI_0786, SGUI_1271.
  (R)-Lactate <=> Methylglyoxal. (R)-Lactate <=> Methylglyoxal + H2O (R09796, EC 4.2.1.130). Catalysed by D-lactate dehydratase / protein deglycase: SGUI_2126.
  Acetyl phosphate <=> Acetate. Acetyl phosphate + H2O <=> Acetate + Orthophosphate (R00317, EC 3.6.1.7). Catalysed by acylphosphatase: SGUI_3255.
  Pyruvate <=> (R)-Lactate. (R)-Lactate + Acceptor <=> Pyruvate + Reduced acceptor (R00297, EC 1.1.99.6). Catalysed by D-lactate dehydrogenase: SGUI_0711.
  Pyruvate <=> L-Cysteine. L-Cysteine + H2O <=> Hydrogen sulfide + Pyruvate + Ammonia (R00782, EC 4.4.1.13). Catalysed by cysteine-S-conjugate beta-lyase: SGUI_2175.
  L-Cystine <=> Thiocysteine. L-Cystine + H2O <=> Pyruvate + Ammonia + Thiocysteine (R02408, EC 4.4.1.13). Catalysed by cysteine-S-conjugate beta-lyase: SGUI_2175.
  L-Cysteate <=> 3-Sulfopyruvate. L-Cysteate + 2-Oxoglutarate <=> 3-Sulfopyruvate + L-Glutamate (R02433, EC 2.6.1.1). Catalysed by aspartate aminotransferase: SGUI_2496, SGUI_2882.
  D-Alanine <=> D-Alanyl-D-alanine. ATP + 2 D-Alanine <=> ADP + Orthophosphate + D-Alanyl-D-alanine (R01150, EC 6.3.2.4). Catalysed by D-alanine-D-alanine ligase: SGUI_3239.
  Pyruvate <=> Mercaptopyruvate. Mercaptopyruvate + Thioredoxin <=> Hydrogen sulfide + Pyruvate + Thioredoxin disulfide (R03105, EC 2.8.1.2). Catalysed by thiosulfate/3-mercaptopyruvate sulfurtransferase: SGUI_0090, SGUI_0417.
  Pyruvate <=> Acetate. Pyruvate + Ubiquinone + H2O <=> Acetate + Ubiquinol + CO2 (R03145, EC 1.2.5.1). Catalysed by pyruvate dehydrogenase (quinone): SGUI_0736.
  3-Sulfinylpyruvate <=> 3-Sulfino-L-alanine. 3-Sulfino-L-alanine + 2-Oxoglutarate <=> 3-Sulfinylpyruvate + L-Glutamate (R02619, EC 2.6.1.1). Catalysed by aspartate aminotransferase: SGUI_2496, SGUI_2882.
  L-Cysteine + [Enzyme]-cysteine <=> [Enzyme]-S-sulfanylcysteine. [Enzyme]-cysteine + L-Cysteine <=> [Enzyme]-S-sulfanylcysteine + L-Alanine (R07460, EC 2.8.1.7). Catalysed by cysteine desulfurase: SGUI_1213.
  Taurine <=> Sulfoacetaldehyde. Taurine + 2-Oxoglutarate <=> Sulfoacetaldehyde + L-Glutamate (R01684, EC 2.6.1.55). Catalysed by taurine---2-oxoglutarate transaminase: SGUI_2484.
  Mercaptopyruvate <=> L-Cysteine. L-Cysteine + 2-Oxoglutarate <=> Mercaptopyruvate + Glutamate (R00896, EC 2.6.1.1). Catalysed by aspartate aminotransferase: SGUI_2496, SGUI_2882.
  Phosphoenolpyruvate <=> Pyruvate. Nucleoside triphosphate + Pyruvate <=> NDP + Phosphoenolpyruvate (R02320, EC 2.7.1.40). Catalysed by pyruvate kinase: SGUI_0223.
  Phosphoenolpyruvate <=> Enolpyruvoyl-2-diphospho-5'-guanosine. Phosphoenolpyruvate + GTP <=> Enolpyruvoyl-2-diphospho-5'-guanosine + Diphosphate (R12646, EC 2.7.7.105). Catalysed by 2-phospho-L-lactate/phosphoenolpyruvate guanylyltransferase: SGUI_3236.
  Enolpyruvoyl-2-diphospho-5'-guanosine <=> Dehydro coenzyme F420-0. Enolpyruvoyl-2-diphospho-5'-guanosine + 7,8-Didemethyl-8-hydroxy-5-deazariboflavin <=> GMP + Dehydro coenzyme F420-0 (R12648, EC 2.7.8.28). Catalysed by LPPG:FO 2-phospho-L-lactate transferase: SGUI_1033.
  Glyoxylate <=> Glycolate. Glycolate + NAD+ <=> Glyoxylate + NADH + H+ (R00717, EC 1.1.1.26). Catalysed by glyoxylate reductase: SGUI_2495.
  2-Oxoglutarate <=> Succinyl-CoA. 2-Oxoglutarate + CoA + NAD+ <=> Succinyl-CoA + CO2 + NADH + H+ (R08549, EC 1.2.1.105). Catalysed by dihydrolipoyl dehydrogenase: SGUI_2549; multifunctional 2-oxoglutarate metabolism enzyme: SGUI_1274.
  D-Glutamate <=> D-Glutamine. D-Glutamine + H2O <=> D-Glutamate + Ammonia (R01579, EC 3.5.1.2). Catalysed by glutaminase: SGUI_2023.
  Succinate semialdehyde <=> 2,4-Dihydroxyhept-2-enedioate. Succinate semialdehyde + Pyruvate <=> 2,4-Dihydroxyhept-2-enedioate (R01647, EC 4.1.2.52). Catalysed by 4-hydroxy-2-oxoheptanedioate aldolase: SGUI_0713.
  2-Hydroxy-6-oxoocta-2,4,7-trienoate <=> 3-Vinylcatechol. 3-Vinylcatechol + Oxygen <=> 2-Hydroxy-6-oxoocta-2,4,7-trienoate (R05404, EC 1.13.11.2). Catalysed by catechol 2,3-dioxygenase: SGUI_0465.
  2-Methylpropanoyl-CoA <=> 2-Methylprop-2-enoyl-CoA. 2-Methylpropanoyl-CoA + Acceptor <=> 2-Methylprop-2-enoyl-CoA + Reduced acceptor (R02661, EC 1.3.8.5, 1.3.8.7). Catalysed by acyl-CoA dehydrogenase: SGUI_0692, SGUI_2672; short-chain 2-methylacyl-CoA dehydrogenase: SGUI_3118.
  2-Methylprop-2-enoyl-CoA <=> (S)-3-Hydroxyisobutyryl-CoA. 2-Methylprop-2-enoyl-CoA + H2O <=> (S)-3-Hydroxyisobutyryl-CoA (R04224, EC 4.2.1.17). Catalysed by enoyl-CoA hydratase: SGUI_1218; 3-hydroxyacyl-CoA dehydrogenase / enoyl-CoA hydratase / 3-hydroxybutyryl-CoA epimerase: SGUI_0783.
  (S)-Methylmalonate semialdehyde <=> Methylmalonate. (S)-Methylmalonate semialdehyde + NAD+ + H2O <=> Methylmalonate + NADH + H+ (R03869, EC 1.2.1.3). Catalysed by aldehyde dehydrogenase (NAD+): SGUI_0786, SGUI_1271.
  2-Methylpropanoyl-CoA <=> [Dihydrolipoyllysine-residue (2-methylpropanoyl)transferase] S-(2-methylpropanoyl)dihydrolipoyllysine. 2-Methylpropanoyl-CoA + Enzyme N6-(dihydrolipoyl)lysine <=> CoA + [Dihydrolipoyllysine-residue (2-methylpropanoyl)transferase] S-(2-methylpropanoyl)dihydrolipoyllysine (R02662, EC 2.3.1.168). Catalysed by 2-oxoisovalerate dehydrogenase E2 component (dihydrolipoyl transacylase): SGUI_2364, SGUI_2456.
  2-Phenylacetamide <=> Phenylacetic acid. 2-Phenylacetamide + H2O <=> Phenylacetic acid + Ammonia (R02540, EC 3.5.1.4). Catalysed by amidase: SGUI_1087.
  Maleylpyruvate <=> 3-Fumarylpyruvate (R03868, EC 5.2.1.4). Catalysed by maleylpyruvate isomerase: SGUI_3133.
  (S)-4-Hydroxymandelate <=> 4-Hydroxyphenylglyoxylate. (S)-4-Hydroxymandelate + Oxygen <=> 4-Hydroxyphenylglyoxylate + Hydrogen peroxide (R06633, EC 1.1.3.46). Catalysed by 4-hydroxymandelate oxidase: SGUI_0332.
  Mandelonitrile <=> Prunasin. Prunasin + H2O <=> Mandelonitrile + D-Glucose (R02558, EC 3.2.1.21). Catalysed by beta-glucosidase: SGUI_1765; beta-glucosidase: SGUI_0775.
  Prunasin <=> Amygdalin. Prunasin + D-Glucose <=> Amygdalin + H2O (R02985, EC 3.2.1.21). Catalysed by beta-glucosidase: SGUI_1765; beta-glucosidase: SGUI_0775.
  Quercetin <=> Isoquercitrin. Isoquercitrin + H2O <=> Quercetin + beta-D-Glucose (R13065, EC 3.2.1.21). Catalysed by beta-glucosidase: SGUI_1765; beta-glucosidase: SGUI_0775.
  Ferulate <=> Feruloyl-CoA. Ferulate + CoA + ATP <=> Feruloyl-CoA + Products of ATP breakdown (R05744, EC 6.2.1.34). Catalysed by trans-feruloyl-CoA synthase: SGUI_2960.
  Itaconate <=> Itaconyl-CoA. ATP + Itaconate + CoA <=> ADP + Orthophosphate + Itaconyl-CoA (R02404, EC 6.2.1.5). Catalysed by succinyl-CoA synthetase alpha subunit: SGUI_3073; succinyl-CoA synthetase beta subunit: SGUI_3072.
  D-Fructose 6-phosphate <=> D-Fructose 1,6-bisphosphate. Diphosphate + D-Fructose 6-phosphate <=> Orthophosphate + D-Fructose 1,6-bisphosphate (R00764, EC 2.7.1.90). Catalysed by ATP-dependent phosphofructokinase / diphosphate-dependent phosphofructokinase: SGUI_2267.
  GTP <=> Guanosine 3'-diphosphate 5'-triphosphate. ATP + GTP <=> AMP + Guanosine 3'-diphosphate 5'-triphosphate (R00429, EC 2.7.6.5). Catalysed by GTP diphosphokinase / guanosine-3',5'-bis(diphosphate) 3'-diphosphatase: SGUI_0440; GTP pyrophosphokinase: SGUI_0436.
  Guanosine 3'-diphosphate 5'-triphosphate <=> Guanosine 3',5'-bis(diphosphate). Guanosine 3'-diphosphate 5'-triphosphate + H2O <=> Guanosine 3',5'-bis(diphosphate) + Orthophosphate (R03409, EC 3.6.1.11, 3.6.1.40). Catalysed by exopolyphosphatase / guanosine-5'-triphosphate,3'-diphosphate pyrophosphatase: SGUI_1328, SGUI_1439.
  Guanosine 3',5'-bis(diphosphate) <=> GDP. Guanosine 3',5'-bis(diphosphate) + H2O <=> GDP + Diphosphate (R00336, EC 3.1.7.2). Catalysed by GTP diphosphokinase / guanosine-3',5'-bis(diphosphate) 3'-diphosphatase: SGUI_0440.
  GDP <=> GTP. GTP + Pyruvate <=> GDP + Phosphoenolpyruvate (R00430, EC 2.7.1.40). Catalysed by pyruvate kinase: SGUI_0223.
  Guanine <=> GMP. GMP + Diphosphate <=> Guanine + 5-Phospho-alpha-D-ribose 1-diphosphate (R01229, EC 2.4.2.8). Catalysed by hypoxanthine phosphoribosyltransferase: SGUI_1470.
  Xanthine <=> Xanthosine 5'-phosphate. Xanthosine 5'-phosphate + Diphosphate <=> Xanthine + 5-Phospho-alpha-D-ribose 1-diphosphate (R02142, EC 2.4.2.8). Catalysed by hypoxanthine phosphoribosyltransferase: SGUI_1470.
  Xanthosine 5'-phosphate <=> Xanthosine. Xanthosine 5'-phosphate + H2O <=> Xanthosine + Orthophosphate (R02719, EC 3.1.3.5). Catalysed by 5'-nucleotidase: SGUI_1724; 5'-nucleotidase: SGUI_0527.
  Xanthosine <=> Xanthine. Xanthosine + Orthophosphate <=> Xanthine + alpha-D-Ribose 1-phosphate (R02297, EC 2.4.2.1). Catalysed by purine-nucleoside phosphorylase: SGUI_3114; purine-nucleoside phosphorylase: SGUI_1622.
  dGTP <=> dGMP. dGTP + H2O <=> dGMP + Diphosphate (R01855, EC 3.6.1.-). Catalysed by XTP/dITP diphosphohydrolase: SGUI_1169.
  dGTP <=> Deoxyguanosine. dGTP + H2O <=> Deoxyguanosine + Triphosphate (R01856, EC 3.1.5.1). Catalysed by dGTPase: SGUI_0095.
  Deoxyguanosine <=> dGMP. dGMP + H2O <=> Deoxyguanosine + Orthophosphate (R01968, EC 3.1.3.5). Catalysed by 5'-nucleotidase: SGUI_1724; 5'-nucleotidase: SGUI_0527.
  Deoxyguanosine <=> Guanine. Deoxyguanosine + Orthophosphate <=> Guanine + 2-Deoxy-D-ribose 1-phosphate (R01969, EC 2.4.2.1). Catalysed by purine-nucleoside phosphorylase: SGUI_3114; purine-nucleoside phosphorylase: SGUI_1622.
  Dihydrofolate <=> Folate. Dihydrofolate + NAD+ <=> Folate + NADH + H+ (R02235, EC 1.5.1.3). Catalysed by dihydrofolate reductase: SGUI_3125.
  Folate <=> Tetrahydrofolate. Tetrahydrofolate + 2 NAD+ <=> Folate + 2 NADH + 2 H+ (R00937, EC 1.5.1.3). Catalysed by dihydrofolate reductase: SGUI_3125.
  Tetrahydrofolate <=> 10-Formyltetrahydrofolate. 10-Formyltetrahydrofolate + H2O <=> Formate + Tetrahydrofolate (R00944, EC 3.5.1.10). Catalysed by formyltetrahydrofolate deformylase: SGUI_2481.
  Folinic acid <=> 5,10-Methenyltetrahydrofolate. ATP + Folinic acid + H+ <=> ADP + Orthophosphate + 5,10-Methenyltetrahydrofolate (R02301, EC 6.3.3.2). Catalysed by 5-formyltetrahydrofolate cyclo-ligase: SGUI_1379.
  Tetrahydrofolate <=> 10-Formyltetrahydrofolate. L-Methionyl-tRNA + 10-Formyltetrahydrofolate <=> Tetrahydrofolate + N-Formylmethionyl-tRNA (R03940, EC 2.1.2.9). Catalysed by methionyl-tRNA formyltransferase: SGUI_0207.
  Tetrahydrofolate <=> 5,10-Methenyltetrahydrofolate. 5'-Phosphoribosylglycinamide + 5,10-Methenyltetrahydrofolate + H2O <=> 5'-Phosphoribosyl-N-formylglycinamide + Tetrahydrofolate (R04326, EC 2.1.2.2). Catalysed by phosphoribosylglycinamide formyltransferase 1: SGUI_3076.
  Folate <=> Tetrahydrofolate. Tetrahydrofolate + 2 NADP+ <=> Folate + 2 NADPH + 2 H+ (R00940, EC 1.5.1.3). Catalysed by dihydrofolate reductase: SGUI_3125.
  Dihydrofolate <=> Folate. Dihydrofolate + NADP+ <=> Folate + NADPH + H+ (R02236, EC 1.5.1.3). Catalysed by dihydrofolate reductase: SGUI_3125.
  L-Methionine <=> Methanethiol. O-Acetyl-L-homoserine + Methanethiol <=> L-Methionine + Acetate (R00651, EC 2.5.1.49). Catalysed by O-acetylhomoserine (thiol)-lyase: SGUI_2540.
  Thiosulfate <=> Sulfite. Thiosulfate + Cyanide ion <=> Sulfite + Thiocyanate (R01931, EC 2.8.1.1). Catalysed by thiosulfate/3-mercaptopyruvate sulfurtransferase: SGUI_0090, SGUI_0417.
  Adenylyl sulfate <=> P1,P4-Bis(5'-adenosyl)tetraphosphate. Adenylyl sulfate + ATP <=> Sulfate + P1,P4-Bis(5'-adenosyl)tetraphosphate (R01618, EC 2.7.7.53). Catalysed by ATP adenylyltransferase: SGUI_0455.
  Adenosine <=> Adenine. Adenosine + Orthophosphate <=> Adenine + alpha-D-Ribose 1-phosphate (R01561, EC 2.4.2.1). Catalysed by purine-nucleoside phosphorylase: SGUI_3114; purine-nucleoside phosphorylase: SGUI_1622; purine-nucleoside/S-methyl-5'-thioadenosine phosphorylase / adenosine deaminase: SGUI_0874.
  AMP <=> Adenine. AMP + Diphosphate <=> Adenine + 5-Phospho-alpha-D-ribose 1-diphosphate (R00190, EC 2.4.2.7). Catalysed by adenine phosphoribosyltransferase: SGUI_0441.
  P1,P4-Bis(5'-adenosyl)tetraphosphate <=> ADP. ADP + ATP <=> Orthophosphate + P1,P4-Bis(5'-adenosyl)tetraphosphate (R00126, EC 2.7.7.53). Catalysed by ATP adenylyltransferase: SGUI_0455.
  3',5'-Cyclic AMP <=> AMP. 3',5'-Cyclic AMP + H2O <=> AMP (R00191, EC 3.1.4.53). Catalysed by 3',5'-cyclic-AMP phosphodiesterase: SGUI_2134.
  dATP <=> dADP. dATP + Pyruvate <=> dADP + Phosphoenolpyruvate (R01138, EC 2.7.1.40). Catalysed by pyruvate kinase: SGUI_0223.
  dADP <=> dAMP. ATP + dAMP <=> ADP + dADP (R01547, EC 2.7.4.3). Catalysed by adenylate kinase: SGUI_2922.
  dAMP <=> Deoxyadenosine. dAMP + H2O <=> Deoxyadenosine + Orthophosphate (R02088, EC 3.1.3.5). Catalysed by 5'-nucleotidase: SGUI_1724; 5'-nucleotidase: SGUI_0527.
  Deoxyadenosine <=> Deoxyinosine. Deoxyadenosine + H2O <=> Deoxyinosine + Ammonia (R02556, EC 3.5.4.4). Catalysed by adenosine deaminase: SGUI_2863, SGUI_3102.
  Deoxyadenosine <=> Adenine. Deoxyadenosine + Orthophosphate <=> Adenine + 2-Deoxy-D-ribose 1-phosphate (R02557, EC 2.4.2.1). Catalysed by purine-nucleoside phosphorylase: SGUI_3114; purine-nucleoside phosphorylase: SGUI_1622.
  Methanesulfonic acid <=> Sulfite. Methanesulfonic acid + Reduced FMN + Oxygen <=> FMN + Sulfite + H2O + Formaldehyde (R10206, EC 1.14.14.34, 1.14.14.5). Catalysed by FMN reductase: SGUI_2162.
  L-Methionine <=> Methanethiol. L-Methionine + H2O <=> Methanethiol + Ammonia + 2-Oxobutanoate (R00654, EC 4.4.1.11). Catalysed by methionine-gamma-lyase: SGUI_1485.
  Cob(I)yrinate a,c diamide <=> Adenosyl cobyrinate a,c diamide. Cob(I)yrinate a,c diamide + ATP <=> Adenosyl cobyrinate a,c diamide + Triphosphate (R05220, EC 2.5.1.17). Catalysed by cob(I)alamin adenosyltransferase: SGUI_1244; cob(I)alamin adenosyltransferase: SGUI_2141.
  1-(5'-Phosphoribosyl)-5-amino-4-imidazolecarboxamide <=> 5-Amino-4-imidazolecarboxyamide. 1-(5'-Phosphoribosyl)-5-amino-4-imidazolecarboxamide + Diphosphate <=> 5-Amino-4-imidazolecarboxyamide + 5-Phospho-alpha-D-ribose 1-diphosphate (R04378, EC 2.4.2.7). Catalysed by adenine phosphoribosyltransferase: SGUI_0441.

This pathway is Metabolic pathways - Serinicoccus hydrothermalis.
KEGG pathway serj01100
